AGORA2 Klebsiella pneumoniae subsp pneumoniae Ecl8: Heme synthesis
Organism: Klebsiella pneumoniae subsp pneumoniae Ecl8
9 reactions and 12 genes.
Reactions are grouped by the subsystem they have in other AGORA2 strains.

1. Ferrochelatase, Cytosol
   Fe2+ + Protoporphyrin → 2 H+ + Protoheme  (cytoplasm)
   Genes: BN373_RS19855

2. Heme O synthase, EC 2.5.1.-
   Farnesyl diphosphate + H2O + Protoheme → Heme O + Diphosphate  (cytoplasm)
   Genes: BN373_RS20185

3. glutamate-1-semialdehyde aminotransferase, EC 5.4.3.8
   L-Glutamate 1-semialdehyde ⇌ 5-Amino-4-oxopentanoate  (cytoplasm)
   Genes: BN373_RS21270

4. Porphobilinogen Synthase, EC 4.2.1.24
   2 5-Amino-4-oxopentanoate → 2 H2O + H+ + Porphobilinogen  (cytoplasm)
   Genes: BN373_RS24960 or BN373_RS20550 or WP_004214536.1 or WP_002917672.1

5. Hydroxymethylbilane Synthase, EC 2.5.1.61, 4.3.1.8
   H2O + 4 Porphobilinogen → Hydroxymethylbilane + 4 Ammonium  (cytoplasm)
   Genes: BN373_RS00430

6. Uroporphyrinogen-Iii Synthase, EC 4.2.1.75
   Hydroxymethylbilane → H2O + Uroporphyrinogen III  (cytoplasm)
   Genes: WP_004901862.1 or BN373_RS00435

7. Uroporphyrinogen Decarboxylase (Uroporphyrinogen Iii), EC 4.1.1.37
   4 H+ + Uroporphyrinogen III → 4 CO2 + Coproporphyrinogen III  (cytoplasm)
   Genes: BN373_RS00055

8. Coproporphyrinogen Oxidase (O2 Required), EC 1.3.3.3
   Coproporphyrinogen III + 2 H+ + O2 → 2 CO2 + 2 H2O + Protoporphyrinogen IX  (cytoplasm)
   Genes: BN373_RS07780

9. uroporphyrinogen decarboxylase (uroporphyrinogen I), EC 4.1.1.37
   UroporphyrinogenI + 4 H+ → 4 CO2 + Coproporphyrinogen I  (cytoplasm)
   Genes: BN373_RS00055